Pathway: Carbon metabolism - Bombiscardovia nodaiensis
KEGG pathway bnk01200
Organism: Bombiscardovia nodaiensis (Prokaryotes > Bacteria > Actinomycetota > Bombiscardovia)
Derived from the reference map by orthology, which does not show that the pathway is active here.
Only part of this genome's gene assignments is listed here.
Class: Pathway map

Pentose phosphate pathway (Pentose phosphate cycle) (module M00004, complete in this genome)
1. beta-D-Glucose 6-phosphate => D-Glucono-1,5-lactone 6-phosphate. beta-D-Glucose 6-phosphate + NADP+ <=> D-Glucono-1,5-lactone 6-phosphate + NADPH + H+ (R02736, EC 1.1.1.363, 1.1.1.49). Catalysed by glucose-6-phosphate 1-dehydrogenase: zwf (KIM372_02540). Alternatively: beta-D-Glucose 6-phosphate + NAD+ <=> D-Glucono-1,5-lactone 6-phosphate + NADH + H+ (R10907, EC 1.1.1.363). Catalysed by glucose-6-phosphate 1-dehydrogenase: zwf.
2. D-Glucono-1,5-lactone 6-phosphate => 6-Phospho-D-gluconate. D-Glucono-1,5-lactone 6-phosphate + H2O <=> 6-Phospho-D-gluconate (R02035, EC 3.1.1.31). Catalysed by 6-phosphogluconolactonase: pgl (KIM372_02520).
3. 6-Phospho-D-gluconate => D-Ribulose 5-phosphate. 6-Phospho-D-gluconate + NADP+ <=> D-Ribulose 5-phosphate + CO2 + NADPH + H+ (R01528, EC 1.1.1.44). Catalysed by 6-phosphogluconate dehydrogenase: gnd (KIM372_02500). Alternatively: 6-Phospho-D-gluconate + NAD+ <=> D-Ribulose 5-phosphate + CO2 + NADH + H+ (R10221, EC 1.1.1.343). Catalysed by 6-phosphogluconate dehydrogenase: gnd.
4. D-Ribulose 5-phosphate <=> D-Xylulose 5-phosphate (R01529, EC 5.1.3.1). Catalysed by ribulose-phosphate 3-epimerase: rpe (KIM372_09160).
5. From the product of step 3: D-Ribulose 5-phosphate <=> D-Ribose 5-phosphate. D-Ribose 5-phosphate <=> D-Ribulose 5-phosphate (R01056, EC 5.3.1.6). Catalysed by ribose 5-phosphate isomerase A: rpi (KIM372_04010).
6. D-Ribose 5-phosphate + D-Xylulose 5-phosphate <=> Sedoheptulose 7-phosphate + D-Glyceraldehyde 3-phosphate. Sedoheptulose 7-phosphate + D-Glyceraldehyde 3-phosphate <=> D-Ribose 5-phosphate + D-Xylulose 5-phosphate (R01641, EC 2.2.1.1). Catalysed by transketolase: tkt (KIM372_09660).
7. Sedoheptulose 7-phosphate + D-Glyceraldehyde 3-phosphate <=> D-Erythrose 4-phosphate + D-Fructose 6-phosphate (R08575, EC 2.2.1.2). Catalysed by transaldolase: tal (KIM372_09670).
8. D-Erythrose 4-phosphate + D-Xylulose 5-phosphate <=> D-Fructose 6-phosphate + D-Glyceraldehyde 3-phosphate. D-Fructose 6-phosphate + D-Glyceraldehyde 3-phosphate <=> D-Erythrose 4-phosphate + D-Xylulose 5-phosphate (R01067, EC 2.2.1.1). Catalysed by transketolase: tkt.
9. D-Fructose 6-phosphate <=> alpha-D-Glucose 6-phosphate. alpha-D-Glucose 6-phosphate <=> D-Fructose 6-phosphate (R13199, EC 5.3.1.9). Catalysed by glucose-6-phosphate isomerase: gpi (KIM372_13870).
10. alpha-D-Glucose 6-phosphate <=> beta-D-Glucose 6-phosphate (R02739, EC 5.3.1.9). Catalysed by glucose-6-phosphate isomerase: gpi.

Glycolysis, core module involving three-carbon compounds (module M00002, complete in this genome)
1. Glycerone phosphate <=> D-Glyceraldehyde 3-phosphate. D-Glyceraldehyde 3-phosphate <=> Glycerone phosphate (R01015, EC 5.3.1.1). Catalysed by triosephosphate isomerase (TIM): tpiA (KIM372_09710).
2. D-Glyceraldehyde 3-phosphate <=> 3-Phospho-D-glyceroyl phosphate. D-Glyceraldehyde 3-phosphate + Orthophosphate + NAD+ <=> 3-Phospho-D-glyceroyl phosphate + NADH + H+ (R01061, EC 1.2.1.12). Catalysed by glyceraldehyde 3-phosphate dehydrogenase (phosphorylating): gap (KIM372_11230).
3. 3-Phospho-D-glyceroyl phosphate <=> 3-Phospho-D-glycerate. ATP + 3-Phospho-D-glycerate <=> ADP + 3-Phospho-D-glyceroyl phosphate (R01512, EC 2.7.2.3). Catalysed by phosphoglycerate kinase: pgk (KIM372_09720).
4. 3-Phospho-D-glycerate <=> 2-Phospho-D-glycerate. 2-Phospho-D-glycerate <=> 3-Phospho-D-glycerate (R01518, EC 5.4.2.11). Catalysed by 2,3-bisphosphoglycerate-dependent phosphoglycerate mutase: gpmA (KIM372_04710), gpm (KIM372_09820).
5. 2-Phospho-D-glycerate <=> Phosphoenolpyruvate. 2-Phospho-D-glycerate <=> Phosphoenolpyruvate + H2O (R00658, EC 4.2.1.11). Catalysed by enolase 1/2/3: eno (KIM372_07730).
6. Phosphoenolpyruvate => Pyruvate. ATP + Pyruvate <=> ADP + Phosphoenolpyruvate (R00200, EC 2.7.1.40). Catalysed by pyruvate kinase: pyk (KIM372_08030).

Phosphate acetyltransferase-acetate kinase pathway, acetyl-CoA => acetate (module M00579, complete in this genome)
1. Acetyl-CoA <=> Acetyl phosphate. Acetyl-CoA + Orthophosphate <=> CoA + Acetyl phosphate (R00230, EC 2.3.1.8). Catalysed by phosphate acetyltransferase: pta (KIM372_08310).
2. Acetyl phosphate <=> Acetate. ATP + Acetate <=> ADP + Acetyl phosphate (R00315, EC 2.7.2.1). Catalysed by acetate kinase: ack (KIM372_08300).

Glycolysis (Embden-Meyerhof pathway), glucose => pyruvate (module M00001, partly present)
1. alpha-D-Glucose => alpha-D-Glucose 6-phosphate. ATP + alpha-D-Glucose <=> ADP + alpha-D-Glucose 6-phosphate (R01786, EC 2.7.1.2). Catalysed by glucokinase: KIM372_01260. Alternatively: Polyphosphate + alpha-D-Glucose <=> Polyphosphate + alpha-D-Glucose 6-phosphate (R02189, EC 2.7.1.63). Catalysed by polyphosphate glucokinase: ppgK (KIM372_06940).
2. alpha-D-Glucose 6-phosphate <=> D-Fructose 6-phosphate. Reaction R13199 (gpi), as in step 9 of module M00004.
3. D-Fructose 6-phosphate => D-Fructose 1,6-bisphosphate. Reaction R00756 or R05805.
4. D-Fructose 1,6-bisphosphate <=> Glycerone phosphate + D-Glyceraldehyde 3-phosphate (R01068, EC 4.1.2.13). Catalysed by fructose-bisphosphate aldolase, class II: fba (KIM372_17510).
5. Glycerone phosphate <=> D-Glyceraldehyde 3-phosphate. Reaction R01015 (tpiA), as in step 1 of module M00002.
6. D-Glyceraldehyde 3-phosphate <=> 3-Phospho-D-glyceroyl phosphate. Reaction R01061 (gap), as in step 2 of module M00002.
7. 3-Phospho-D-glyceroyl phosphate <=> 3-Phospho-D-glycerate. Reaction R01512 (pgk), as in step 3 of module M00002.
8. 3-Phospho-D-glycerate <=> 2-Phospho-D-glycerate. Reaction R01518 (gpmA, gpm), as in step 4 of module M00002.
9. 2-Phospho-D-glycerate <=> Phosphoenolpyruvate. Reaction R00658 (eno), as in step 5 of module M00002.
10. Phosphoenolpyruvate => Pyruvate. Reaction R00200 (pyk), as in step 6 of module M00002.

Semi-phosphorylative Entner-Doudoroff pathway, gluconate => glycerate-3P (module M00308, partly present)
1. D-Gluconic acid => 2-Dehydro-3-deoxy-D-gluconate. Reaction R01538.
2. 2-Dehydro-3-deoxy-D-gluconate => 2-Dehydro-3-deoxy-6-phospho-D-gluconate. ATP + 2-Dehydro-3-deoxy-D-gluconate <=> ADP + 2-Dehydro-3-deoxy-6-phospho-D-gluconate (R01541, EC 2.7.1.45). Catalysed by 2-dehydro-3-deoxygluconokinase: kdgK (KIM372_00850).
3. 2-Dehydro-3-deoxy-6-phospho-D-gluconate <=> D-Glyceraldehyde 3-phosphate + Pyruvate (R05605, EC 4.1.2.14). Catalysed by 2-dehydro-3-deoxyphosphogluconate aldolase / (4S)-4-hydroxy-2-oxoglutarate aldolase: KIM372_00860.
4. D-Glyceraldehyde 3-phosphate <=> 3-Phospho-D-glyceroyl phosphate. Reaction R01061 (gap), as in step 2 of module M00002.
5. 3-Phospho-D-glyceroyl phosphate <=> 3-Phospho-D-glycerate. Reaction R01512 (pgk), as in step 3 of module M00002.

Further reactions
* Acetyl-CoA => Malonyl-CoA. ATP + Acetyl-CoA + HCO3- <=> ADP + Orthophosphate + Malonyl-CoA (R00742, EC 6.4.1.2). Catalysed by acetyl-CoA/propionyl-CoA/long-chain acyl-CoA carboxylase, biotin carboxylase, biotin carboxyl carrier protein: accC (KIM372_02200).
* Propanoyl-CoA => (S)-Methylmalonyl-CoA. ATP + Propanoyl-CoA + HCO3- <=> ADP + Orthophosphate + (S)-Methylmalonyl-CoA (R01859, EC 6.4.1.3). Catalysed by propionyl-CoA carboxylase beta subunit: accD (KIM372_02210); acetyl-CoA/propionyl-CoA/long-chain acyl-CoA carboxylase, biotin carboxylase, biotin carboxyl carrier protein: accC.
* Succinate <=> Fumarate. Quinone + Succinate <=> Hydroquinone + Fumarate (R02164, EC 1.3.5.1). Catalysed by succinate dehydrogenase flavoprotein subunit: sdhA (KIM372_07450); succinate dehydrogenase iron-sulfur subunit: KIM372_07440.
* D-Erythrose 4-phosphate + Glycerone phosphate => Sedoheptulose 1,7-bisphosphate. Sedoheptulose 1,7-bisphosphate <=> Glycerone phosphate + D-Erythrose 4-phosphate (R01829, EC 4.1.2.13). Catalysed by fructose-bisphosphate aldolase, class II: fba.
* Hydrogen peroxide => Oxygen. 2 Hydrogen peroxide <=> Oxygen + 2 H2O (R00009, EC 1.11.1.6). Catalysed by catalase: kat (KIM372_15340).
* Glycine => L-Serine. 5,10-Methylenetetrahydrofolate + Glycine + H2O <=> Tetrahydrofolate + L-Serine (R00945, EC 2.1.2.1). Catalysed by glycine hydroxymethyltransferase: glyA (KIM372_10160).
* Glycine => Ammonia. Glycine + Tetrahydrofolate + NAD+ <=> 5,10-Methylenetetrahydrofolate + Ammonia + CO2 + NADH + H+ (R01221, EC 1.4.1.27). Catalysed by dihydrolipoyl dehydrogenase: pdhD (KIM372_07080); glycine cleavage system H protein: gcvH (KIM372_13450).
* Formate + Tetrahydrofolate => 10-Formyltetrahydrofolate. Tetrahydrofolate + Formate + ATP <=> ADP + Orthophosphate + 10-Formyltetrahydrofolate (R00943, EC 6.3.4.3). Catalysed by formate--tetrahydrofolate ligase: fhs (KIM372_16420).
* 10-Formyltetrahydrofolate => 5,10-Methenyltetrahydrofolate. 5,10-Methenyltetrahydrofolate + H2O <=> 10-Formyltetrahydrofolate + H+ (R01655, EC 3.5.4.9). Catalysed by methylenetetrahydrofolate dehydrogenase (NADP+) / methenyltetrahydrofolate cyclohydrolase: folD (KIM372_07980).
* 5,10-Methenyltetrahydrofolate => 5,10-Methylenetetrahydrofolate. 5,10-Methylenetetrahydrofolate + NADP+ <=> 5,10-Methenyltetrahydrofolate + NADPH (R01220, EC 1.5.1.5). Catalysed by methylenetetrahydrofolate dehydrogenase (NADP+) / methenyltetrahydrofolate cyclohydrolase: folD.
* 5,10-Methylenetetrahydrofolate => 5-Methyltetrahydrofolate. 5-Methyltetrahydrofolate + NAD+ <=> 5,10-Methylenetetrahydrofolate + NADH + H+ (R07168, EC 1.5.1.54). Catalysed by methylenetetrahydrofolate reductase (NADH): metF (KIM372_09940).
* Dihydrolipoylprotein => Lipoylprotein. Dihydrolipoylprotein + NAD+ <=> Lipoylprotein + NADH + H+ (R03815, EC 1.8.1.4). Catalysed by dihydrolipoyl dehydrogenase: pdhD.
* D-Ribose 5-phosphate <=> 5-Phospho-alpha-D-ribose 1-diphosphate. ATP + D-Ribose 5-phosphate <=> AMP + 5-Phospho-alpha-D-ribose 1-diphosphate (R01049, EC 2.7.6.1). Catalysed by ribose-phosphate pyrophosphokinase: prs (KIM372_10120).
* Pyruvate => Acetyl-CoA. Pyruvate + CoA + NAD+ <=> Acetyl-CoA + CO2 + NADH + H+ (R00209, EC 1.2.1.104). Catalysed by dihydrolipoyl dehydrogenase: pdhD.
* (S)-3-Hydroxybutanoyl-CoA <=> Acetoacetyl-CoA. (S)-3-Hydroxybutanoyl-CoA + NADP+ <=> Acetoacetyl-CoA + NADPH + H+ (R01976, EC 1.1.1.157). Catalysed by 3-hydroxybutyryl-CoA dehydrogenase: KIM372_17320.
* 2-Oxoglutarate => Succinyl-CoA. 2-Oxoglutarate + CoA + NAD+ <=> Succinyl-CoA + CO2 + NADH + H+ (R08549, EC 1.2.1.105). Catalysed by dihydrolipoyl dehydrogenase: pdhD.
* alpha-D-Glucose 6-phosphate <=> beta-D-Fructose 6-phosphate (R02740, EC 5.3.1.9). Catalysed by glucose-6-phosphate isomerase: gpi.
* L-Serine => Ammonia + Pyruvate. L-Serine <=> Pyruvate + Ammonia (R00220, EC 4.3.1.17). Catalysed by L-serine dehydratase: sdhB (KIM372_04060), sdhA-1 (KIM372_04070).
* D-Gluconic acid => 6-Phospho-D-gluconate. ATP + D-Gluconic acid <=> ADP + 6-Phospho-D-gluconate (R01737, EC 2.7.1.12). Catalysed by gluconokinase: KIM372_02510.
* Formaldehyde => Formate. S-(Hydroxymethyl)glutathione + NAD+ <=> S-Formylglutathione + NADH + H+ (R06983, EC 1.1.1.284). Catalysed by S-(hydroxymethyl)glutathione dehydrogenase / alcohol dehydrogenase: KIM372_04540.

Modules complete in this genome
* Glycolysis, core module involving three-carbon compounds (M00002)
* Pentose phosphate pathway (Pentose phosphate cycle) (M00004)
* PRPP biosynthesis, ribose-5P => PRPP (M00005)
* Pentose phosphate pathway, oxidative phase, glucose-6P => ribulose-5P (M00006)
* Pentose phosphate pathway, non-oxidative phase, fructose-6P => ribose-5P (M00007)
* Phosphate acetyltransferase-acetate kinase pathway, acetyl-CoA => acetate (M00579)
